Path2Models BMID000000141100: Glucosinolate biosynthesis
Organism: Dickeya dadantii (strain Ech703)
4 reactions and 5 genes.
The model assigns no subsystems; reactions are grouped by the KEGG pathway of their KEGG reaction, so a group may be only a fragment of its pathway. Arrows are two-way because the pipeline did not curate directions.

1. L-methionine:2-oxo-acid aminotransferase, EC 2.6.1.-, 2.6.1.88
   4-methylthio-2-oxobutanoate + an L-amino acid <-> a 2-oxocarboxylate + L-methionine zwitterion  (intracellular)
   Genes: MetaCyc_GHJU_935_MONOMER

2. L-Valine:2-oxoglutarate aminotransferase, EC 2.6.1.42, 2.6.1.6
   3-methyl-2-oxobutanoate + L-glutamate <-> L-valine zwitterion + 2-oxoglutarate  (intracellular)
   Genes: Dd703_3774 or Dd703_0050 or Dd703_2553 or MetaCyc_GHJU_3861_MONOMER

3. L-Isoleucine:2-oxoglutarate aminotransferase, EC 2.6.1.42, 2.6.1.67
   2-oxoglutarate + L-isoleucine zwitterion <-> (S)-3-methyl-2-oxovalerate + L-glutamate  (intracellular)
   Genes: Dd703_3774 or MetaCyc_GHJU_3861_MONOMER

4. L-Leucine:2-oxoglutarate aminotransferase, EC 2.6.1.42, 2.6.1.6, 2.6.1.67
   4-methyl-2-oxopentanoate + L-glutamate <-> L-leucine zwitterion + 2-oxoglutarate  (intracellular)
   Genes: Dd703_3774 or MetaCyc_GHJU_3861_MONOMER

Genes: Dd703_3774, Dd703_0050, Dd703_2553, MetaCyc_GHJU_3861_MONOMER, MetaCyc_GHJU_935_MONOMER